One subsystem of Lactobacillus paralimentarius DSM 19674 (Tjmoutinho/Lactobacillus), a genome-scale metabolic model of Companilactobacillus paralimentarius: 11 reactions and 14 genes.
The model file names no subsystems; reactions are grouped by the subsystem or pathway that their identifiers have in BiGG, VMH, KEGG or MetaCyc, so a group may be only a fragment of its pathway.

- L-ribulose-5-phosphate <-> D-Xylulose5-phosphate in the cytosol. L-ribulose-5-phosphate 4-epimerase (EC 5.1.3.4), encoded by 1423788_._3_._peg_._646.
- Xylose <-> D-Lyxulose in the cytosol. D-xylose aldose-ketose-isomerase (EC 5.3.1.5), encoded by 1423788_._3_._peg_._1581.
- UTP + Glucose-1-phosphate <-> PPi + UDP-glucose in the cytosol. UTP:alpha-D-glucose-1-phosphate uridylyltransferase (EC 2.7.7.9), encoded by 1423788_._3_._peg_._2660.
- H2O + Digalacturonate <-> 2 D-Galacturonate in the cytosol. rxn05122 (EC 3.2.1.67), encoded by 1423788_._3_._peg_._2247.
- NAD + 2-keto-3-deoxygluconate <-> NADH + H+ + 2,5-Diketo-3-deoxy-D-gluconate in the cytosol. 2-Dehydro-3-deoxy-D-gluconate:NAD+ 5-oxidoreductase (EC 1.1.1.125, 1.1.1.127), encoded by 1423788_._3_._peg_._577 or 1423788_._3_._peg_._577.
- H2O + Glucuronide <-> Alcohol + Glucuronate in the cytosol. beta-D-Glucuronoside glucuronosohydrolase (EC 3.2.1.31), encoded by 1423788_._3_._peg_._2732.
- ATP + L-Lyxulose <-> ADP + H+ + L-Xylulose 1-phosphate in the cytosol. ATP:L-xylulose 1-phosphotransferase (EC 2.7.1.5), encoded by 1423788_._3_._peg_._2053.
- L-Xylulose 1-phosphate <-> Glycerone-phosphate + Glycolaldehyde in the cytosol. L-xylulose 1-phosphate glycolaldehyde-lyase (glycerone-phosphate-forming) (EC 4.1.2.19), encoded by 1423788_._3_._peg_._2384.
- L-ribulose-5-phosphate <-> L-Xylulose 5-phosphate in the cytosol. L-ribulose-5-phosphate 3-epimerase (EC 5.-.-.-, 5.1.3.1, 5.1.3.22), encoded by 1423788_._3_._peg_._2243.
- NADP + L-Lyxitol <-> NADPH + H+ + L-Arabinose in the cytosol. L-Arabitol:NADP+ 1-oxidoreductase (EC 1.1.1.21), encoded by 1423788_._3_._peg_._2183 or 1423788_._3_._peg_._2304 or 1423788_._3_._peg_._327 or 1423788_._3_._peg_._522.
- L-Arabinose <-> L-Ribulose in the cytosol. L-Arabinose aldose-ketose-isomerase (EC 5.3.1.4), encoded by 1423788_._3_._peg_._406.

Genes: 1423788_._3_._peg_._646, 1423788_._3_._peg_._406, 1423788_._3_._peg_._1581, 1423788_._3_._peg_._2660, 1423788_._3_._peg_._2247, 1423788_._3_._peg_._577, 1423788_._3_._peg_._2732, 1423788_._3_._peg_._2053, 1423788_._3_._peg_._2243, 1423788_._3_._peg_._2183, 1423788_._3_._peg_._2304, 1423788_._3_._peg_._327, 1423788_._3_._peg_._522, 1423788_._3_._peg_._2384

Subsystem: Pentose and glucuronate interconversions